Arginine and proline metabolism in Saccharomyces cerevisiae S288C
Subsystem of Model Exported from COBRA Toolbox (hongzhonglu/yeast_GEM_multi_omics_analysis), a genome-scale metabolic model of Saccharomyces cerevisiae S288C. It holds 22 reactions and 15 genes.

- H+ + S-adenosyl-L-methionine → CO2 + S-adenosylmethioninamine in the cytoplasm. adenosylmethionine decarboxylase, encoded by SPE2 [YOL052C].
- putrescine + S-adenosylmethioninamine → 5'-S-methyl-5'-thioadenosine + H+ + spermidine in the cytoplasm. spermidine synthase, encoded by SPE3 [YPR069C].
- H2O + spermidine + ubiquinone-6 → 4-aminobutanal + trimethylenediamine + ubiquinol-6 in the cytoplasm. deoxyhypusine synthase, cytosolic/mitochondrial, encoded by DYS1 [YHR068W].
- S-adenosylmethioninamine + spermidine → 5'-S-methyl-5'-thioadenosine + H+ + spermine in the cytoplasm. spermine synthase, encoded by SPE4 [YLR146C].
- H2O + oxygen + spermine → 3-aminopropanal + hydrogen peroxide + spermidine in the cytoplasm. poylamine oxidase, encoded by FMS1 [YMR020W].
- acetyl-CoA + spermidine → CoA + H+ + N(1)-acetylspermidine in the cytoplasm. spermidine acetyltransferase, no gene assigned.
- acetyl-CoA + spermine → CoA + H+ + N(1)-acetylspermine in the cytoplasm. diamine transaminase, encoded by PAA1 [YDR071C].
- 4-aminobutanal + H2O + NAD → gamma-aminobutyrate + 2 H+ + NADH in the cytoplasm. Aminobutyraldehyde dehydrogenase, encoded by ALD4 [YOR374W].
- 1-pyrroline-3-hydroxy-5-carboxylic acid + 2 H2O + NAD ⇌ erythro-4-hydroxy-L-glutamic acid + H+ + NADH in the cytoplasm. L-1-pyrroline-3-hydroxy-5-carboxylate dehydrogenase, encoded by PUT2 [YHR037W].
- H2O + L-4-hydroxyglutamic semialdehyde + NAD ⇌ erythro-4-hydroxy-L-glutamic acid + 2 H+ + NADH in the cytoplasm. L-4-hydroxyglutamate semialdehyde dehydrogenase, encoded by PUT2 [YHR037W].
- 2-oxoglutarate + erythro-4-hydroxy-L-glutamic acid → 4-hydroxy-2-oxoglutarate + L-glutamate in the cytoplasm. L-erythro-4-hydroxyglutamate:2-oxoglutarate aminotransferase, encoded by AAT1 [YKL106W].
- 2-oxoglutarate + erythro-4-hydroxy-L-glutamic acid → 4-hydroxy-2-oxoglutarate + L-glutamate in the cytoplasm. L-erythro-4-hydroxyglutamate:2-oxoglutarate aminotransferase, encoded by AAT2 [YLR027C].
- ATP + L-glutamate → ADP + L-gamma-glutamyl phosphate in the cytoplasm. glutamate 5-kinase, encoded by PRO1 [YDR300C].
- H+ + L-gamma-glutamyl phosphate + NADPH → L-glutamic 5-semialdehyde + NADP(+) + phosphate in the cytoplasm. glutamate-5-semialdehyde dehydrogenase, encoded by PRO2 [YOR323C].
- L-glutamic 5-semialdehyde ⇌ 1-pyrroline-5-carboxylate + H+ + H2O in the cytoplasm. L-glutamate 5-semialdehyde dehydratase, no gene assigned.
- 1-pyrroline-5-carboxylate + 2 H+ + NADPH → L-proline + NADP(+) in the cytoplasm. pyrroline-5-carboxylate reductase, encoded by PRO3 [YER023W].
- 2-oxoglutarate + erythro-4-hydroxy-L-glutamic acid → 4-hydroxy-2-oxoglutarate + L-glutamate in the cytoplasm. L-erythro-4-hydroxyglutamate:2-oxoglutarate aminotransferase, encoded by AAT2 [YLR027C].
- H+ + ornithine → CO2 + putrescine in the cytoplasm. ornithine decarboxylase, encoded by SPE1 [YKL184W].
- 2-oxoglutarate + ornithine → L-glutamate + L-glutamic 5-semialdehyde in the cytoplasm. ornithine transaminase, encoded by CAR2 [YLR438W].
- 1-pyrroline-3-hydroxy-5-carboxylic acid + H+ + H2O → L-4-hydroxyglutamic semialdehyde in the cytoplasm. L-1-pyrroline-3-hydroxy-5-carboxylate spontaneous conversion to L-4-hydroxyglutamate semialdehyde, no gene assigned.
- N-phosphocreatine → phosphate + creatinine in the cytoplasm. R07420, no gene assigned.
- ADP + H+ + N(omega)-phospho-L-arginine ⇌ ATP + L-arginine in the cytoplasm. ATP:L-arginine Nomega-phosphotransferase, no gene assigned.